Carnitine shuttle (cytosolic) in Homo sapiens
Subsystem of blankName (QuantitativeBiology/ai-hackathon-humangem), a genome-scale metabolic model of Homo sapiens. It holds 57 reactions and 3 genes.

1. Acetyl-CoA:carnitine O-acetyltransferase (MAR02591), EC 2.3.1.21
   CoA + O-acetylcarnitine <-> acetyl-CoA + L-carnitine  (cytosol)
   Genes: CPT1A or CPT1C or CPT1B
   Evidence: PMID 14598172, 2351134, 6361812, 8132483

2. MAR00159, EC 2.3.1.21
   butyryl-CoA + L-carnitine <-> CoA + O-butanoylcarnitine  (cytosol)
   Genes: CPT1A or CPT1C or CPT1B
   Evidence: PMID 12133002, 4475632, 5810070

3. MAR02594, EC 2.3.1.21
   CoA + O-propanoylcarnitine <-> L-carnitine + propanoyl-CoA  (cytosol)
   Genes: CPT1A or CPT1C or CPT1B
   Evidence: PMID 12133002, 4475632, 5810070

4. palmitoyl-CoA:L-carnitine O-palmitoyltransferase (MAR02599), EC 2.3.1.21
   CoA + malonyl-carnitine <-> L-carnitine + malonyl-CoA  (cytosol)
   Genes: CPT1A or CPT1C or CPT1B
   Evidence: PMID 1735445, 1988962, 2355017, 6361812, 7892212

5. MAR02602, EC 2.3.1.21
   CoA + dodecanoylcarnitine <-> lauroyl-CoA + L-carnitine  (cytosol)
   Genes: CPT1A or CPT1C or CPT1B
   Evidence: PMID 12828998, 9498103, 3955080

6. MAR02605, EC 2.3.1.21
   CoA + tridecanoylcarnitine <-> L-carnitine + tridecanoyl-CoA  (cytosol)
   Genes: CPT1A or CPT1C or CPT1B

7. MAR02608, EC 2.3.1.21
   CoA + tetradecanoylcarnitine <-> L-carnitine + myristoyl-CoA  (cytosol)
   Genes: CPT1A or CPT1C or CPT1B

8. MAR02611, EC 2.3.1.21
   (9E)-tetradecenoyl-CoA + L-carnitine <-> CoA + tetradecenoylcarnitine(5)  (cytosol)
   Genes: CPT1A or CPT1C or CPT1B

9. MAR02614, EC 2.3.1.21
   (7Z)-tetradecenoyl-CoA + L-carnitine <-> CoA + tetradecenoylcarnitine(7)  (cytosol)
   Genes: CPT1A or CPT1C or CPT1B

10. MAR02620, EC 2.3.1.21
   5-tetradecenoyl-CoA + L-carnitine <-> CoA + tetradecenoylcarnitine(9)  (cytosol)
   Genes: CPT1A or CPT1C or CPT1B

11. MAR02623, EC 2.3.1.21
   CoA + pentadecanoylcarnitine <-> L-carnitine + pentadecanoyl-CoA  (cytosol)
   Genes: CPT1A or CPT1C or CPT1B

12. palmitoyl-CoA:L-carnitine O-palmitoyltransferase (MAR02626), EC 2.3.1.21
   CoA + L-palmitoylcarnitine <-> L-carnitine + palmitoyl-CoA  (cytosol)
   Genes: CPT1A or CPT1C or CPT1B
   Evidence: PMID 1735445, 1988962, 2355017, 6361812, 7892212, 14517221, 9691089, 11790793, 14711372, 11356169, 9344464

13. MAR02633, EC 2.3.1.21
   7-hexadecenoyl-CoA + L-carnitine <-> CoA + hexadecenoylcarnitine(9)  (cytosol)
   Genes: CPT1A or CPT1C or CPT1B

14. palmitoyl-CoA:L-carnitine O-palmitoyltransferase (MAR02636), EC 2.3.1.21
   CoA + palmitoleoyl-carnitine <-> L-carnitine + palmitoleoyl-CoA  (cytosol)
   Genes: CPT1A or CPT1C or CPT1B
   Evidence: PMID 1735445, 1988962, 2355017, 6361812, 7892212

15. MAR02642, EC 2.3.1.21
   CoA + heptadecanoylcarnitine <-> heptadecanoyl-CoA + L-carnitine  (cytosol)
   Genes: CPT1A or CPT1C or CPT1B

16. MAR02648, EC 2.3.1.21
   (10Z)-heptadecenoyl-CoA + L-carnitine <-> CoA + heptadecenoylcarnitine(7)  (cytosol)
   Genes: CPT1A or CPT1C or CPT1B

17. MAR02651, EC 2.3.1.21
   9-heptadecenoyl-CoA + L-carnitine <-> CoA + heptadecenoylcarnitine(8)  (cytosol)
   Genes: CPT1A or CPT1C or CPT1B

18. MAR02654, EC 2.3.1.21
   CoA + stearoylcarnitine <-> L-carnitine + stearoyl-CoA  (cytosol)
   Genes: CPT1A or CPT1C or CPT1B

19. MAR02657, EC 2.3.1.21
   (13Z)-octadecenoyl-CoA + L-carnitine <-> CoA + octadecenoylcarnitine(5)  (cytosol)
   Genes: CPT1A or CPT1C or CPT1B

20. MAR02660, EC 2.3.1.21
   CoA + octadecenoylcarnitine(7) <-> cis-vaccenoyl-CoA + L-carnitine  (cytosol)
   Genes: CPT1A or CPT1C or CPT1B

21. MAR02663, EC 2.3.1.21
   CoA + L-oleoylcarnitine <-> L-carnitine + oleoyl-CoA  (cytosol)
   Genes: CPT1A or CPT1C or CPT1B
   Evidence: PMID 1735445, 1988962, 2355017, 6361812, 7892212

22. MAR02666, EC 2.3.1.21
   (9E)-octadecenoyl-CoA + L-carnitine <-> (9E)-octadecenoylcarnitine + CoA  (cytosol)
   Genes: CPT1A or CPT1C or CPT1B

23. MAR02669, EC 2.3.1.21
   (7Z)-octadecenoyl-CoA + L-carnitine <-> CoA + octadecenoylcarnitine(11)  (cytosol)
   Genes: CPT1A or CPT1C or CPT1B

24. MAR02672, EC 2.3.1.21
   (6Z,9Z)-octadecadienoyl-CoA + L-carnitine <-> (6Z,9Z)-octadecadienoylcarnitine + CoA  (cytosol)
   Genes: CPT1A or CPT1C or CPT1B

25. MAR02675, EC 2.3.1.21
   CoA + nonadecanoylcarnitine <-> L-carnitine + nonadecanoyl-CoA  (cytosol)
   Genes: CPT1A or CPT1C or CPT1B

26. MAR02678, EC 2.3.1.21
   CoA + eicosanoylcarnitine <-> eicosanoyl-CoA + L-carnitine  (cytosol)
   Genes: CPT1A or CPT1C or CPT1B

27. MAR02681, EC 2.3.1.21
   (13Z)-eicosenoyl-CoA + L-carnitine <-> CoA + eicosenoylcarnitine(7)  (cytosol)
   Genes: CPT1A or CPT1C or CPT1B

28. MAR02684, EC 2.3.1.21
   (11Z)-eicosenoyl-CoA + L-carnitine <-> CoA + eicosenoylcarnitine(9)  (cytosol)
   Genes: CPT1A or CPT1C or CPT1B

29. MAR02687, EC 2.3.1.21
   9-eicosenoyl-CoA + L-carnitine <-> CoA + eicosenoylcarnitine(11)  (cytosol)
   Genes: CPT1A or CPT1C or CPT1B

30. MAR02690, EC 2.3.1.21
   (8Z,11Z)-eicosadienoyl-CoA + L-carnitine <-> (8Z,11Z)-eicosadienoylcarnitine + CoA  (cytosol)
   Genes: CPT1A or CPT1C or CPT1B

31. MAR02693, EC 2.3.1.21
   (5Z,8Z,11Z)-eicosatrienoyl-CoA + L-carnitine <-> (5Z,8Z,11Z)-eicosatrienoylcarnitine + CoA  (cytosol)
   Genes: CPT1A or CPT1C or CPT1B

32. MAR02699, EC 2.3.1.21
   CoA + heneicosanoylcarnitine <-> heneicosanoyl-CoA + L-carnitine  (cytosol)
   Genes: CPT1A or CPT1C or CPT1B

33. MAR02702, EC 2.3.1.21
   CoA + docosanoylcarnitine <-> docosanoyl-CoA + L-carnitine  (cytosol)
   Genes: CPT1A or CPT1C or CPT1B

34. MAR02705, EC 2.3.1.21
   (13Z)-docosenoyl-CoA + L-carnitine <-> CoA + docosenoylcarnitine  (cytosol)
   Genes: CPT1A or CPT1C or CPT1B

35. MAR02708, EC 2.3.1.21
   (11Z)-docosenoyl-CoA + L-carnitine <-> CoA + docosenoylcarnitine(11)  (cytosol)
   Genes: CPT1A or CPT1C or CPT1B

36. MAR02711, EC 2.3.1.21
   CoA + octadecatrienoylcarnitine <-> L-carnitine + linolenoyl-CoA  (cytosol)
   Genes: CPT1A or CPT1C or CPT1B

37. MAR02714, EC 2.3.1.21
   (6Z,9Z,12Z,15Z)-octadecatetraenoyl-CoA + L-carnitine <-> (6Z,9Z,12Z,15Z)-octadecatetraenoylcarnitine + CoA  (cytosol)
   Genes: CPT1A or CPT1C or CPT1B

38. MAR02717, EC 2.3.1.21
   (8Z,11Z,14Z,17Z)-eicosatetraenoyl-CoA + L-carnitine <-> (8Z,11Z,14Z,17Z)-eicosatetraenoylcarnitine + CoA  (cytosol)
   Genes: CPT1A or CPT1C or CPT1B

39. MAR02720, EC 2.3.1.21
   (5Z,8Z,11Z,14Z,17Z)-eicosapentaenoyl-CoA + L-carnitine <-> (5Z,8Z,11Z,14Z,17Z)-eicosapentaenoylcarnitine + CoA  (cytosol)
   Genes: CPT1A or CPT1C or CPT1B

40. MAR02726, EC 2.3.1.21
   (7Z,10Z,13Z,16Z,19Z)-docosapentaenoyl-CoA + L-carnitine <-> (7Z,10Z,13Z,16Z,19Z)-docosapentaenoylcarnitine + CoA  (cytosol)
   Genes: CPT1A or CPT1C or CPT1B

41. MAR02730, EC 2.3.1.21
   (4Z,7Z,10Z,13Z,16Z,19Z)-docosahexaenoyl-CoA + L-carnitine <-> CoA + docosahexaenoylcarnitine  (cytosol)
   Genes: CPT1A or CPT1C or CPT1B

42. MAR02733, EC 2.3.1.21
   (11Z,14Z,17Z)-eicosatrienoyl-CoA + L-carnitine <-> (11Z,14Z,17Z)-eicosatrienoylcarnitine + CoA  (cytosol)
   Genes: CPT1A or CPT1C or CPT1B

43. MAR02736, EC 2.3.1.21
   13,16,19-docosatrienoyl-CoA + L-carnitine <-> 13,16,19-docosatrienoylcarnitine + CoA  (cytosol)
   Genes: CPT1A or CPT1C or CPT1B

44. MAR02739, EC 2.3.1.21
   10,13,16,19-docosatetraenoyl-CoA + L-carnitine <-> 10,13,16,19-docosatetraenoylcarnitine + CoA  (cytosol)
   Genes: CPT1A or CPT1C or CPT1B

45. palmitoyl-CoA:L-carnitine O-palmitoyltransferase (MAR02742), EC 2.3.1.21
   CoA + linoleic-carnitine <-> L-carnitine + linoleoyl-CoA  (cytosol)
   Genes: CPT1A or CPT1C or CPT1B
   Evidence: PMID 1735445, 1988962, 2355017, 6361812, 7892212

46. MAR02746, EC 2.3.1.21
   CoA + gamma-linolenoylcarnitine <-> gamma-linolenoyl-CoA + L-carnitine  (cytosol)
   Genes: CPT1A or CPT1C or CPT1B

47. MAR02752, EC 2.3.1.21
   CoA + eicosatrienoylcarnitine <-> dihomo-gamma-linolenoyl-CoA + L-carnitine  (cytosol)
   Genes: CPT1A or CPT1C or CPT1B

48. palmitoyl-CoA:L-carnitine O-palmitoyltransferase (MAR02755), EC 2.3.1.21
   arachidonyl-carnitine + CoA <-> arachidonyl-CoA + L-carnitine  (cytosol)
   Genes: CPT1A or CPT1C or CPT1B
   Evidence: PMID 1735445, 1988962, 2355017, 6361812, 7892212

49. MAR02759, EC 2.3.1.21
   (7Z,10Z,13Z,16Z)-docosatetraenoyl-CoA + L-carnitine <-> CoA + ocosatetraenoylcarnitine  (cytosol)
   Genes: CPT1A or CPT1C or CPT1B

50. MAR02762, EC 2.3.1.21
   (4Z,7Z,10Z,13Z,16Z)-docosapentaenoyl-CoA + L-carnitine <-> (4Z,7Z,10Z,13Z,16Z)-docosapentaenoylcarnitine + CoA  (cytosol)
   Genes: CPT1A or CPT1C or CPT1B

51. MAR02768, EC 2.3.1.21
   (11Z,14Z)-eicosadienoyl-CoA + L-carnitine <-> CoA + eicosadienoylcarnitine  (cytosol)
   Genes: CPT1A or CPT1C or CPT1B

52. MAR02771, EC 2.3.1.21
   (13Z,16Z)-docosadienoyl-CoA + L-carnitine <-> (13Z,16Z)-docosadienoylcarnitine + CoA + H+  (cytosol)
   Genes: CPT1A or CPT1C or CPT1B

53. MAR02774, EC 2.3.1.21
   10,13,16-docosatrienoyl-CoA + L-carnitine <-> 10,13,16-docosatrienoylcarnitine + CoA  (cytosol)
   Genes: CPT1A or CPT1C or CPT1B

54. MAR02877, EC 2.3.1.21
   12,15,18,21-tetracosatetraenoyl-CoA + L-carnitine <-> 12,15,18,21-tetracosatetraenoylcarnitine + CoA  (cytosol)
   Genes: CPT1A or CPT1C or CPT1B

55. Octanoyl-CoA:L-carnitine O-octanoyltransferase (MAR03032), EC 2.3.1.21
   CoA + L-octanoylcarnitine <-> L-carnitine + octanoyl-CoA  (cytosol)
   Genes: CPT1A or CPT1C or CPT1B
   Evidence: PMID 1735445, 1988962, 2355017, 6361812, 7892212

56. MAR03521
   4(R),8-dimethyl-nonanoyl-CoA + L-carnitine <-> 4,8-dimethylnonanoylcarnitine + CoA  (cytosol)

57. MAR08419
   2(S),6-dimethyl-heptanoyl-CoA + L-carnitine <-> 2,6-dimethylheptanoyl-carnitine + CoA  (cytosol)